# Cardiolipin Biosynthesis CL(10:0/17:0/21:0/25:0) (SMP0178463)

Organism: Homo sapiens
Category: Metabolite Pathway / Metabolic

## Description
Cardiolipin (CL) is an important component of the inner mitochondrial membrane where it constitutes about 20% of the total lipid composition. It is essential for the optimal function of numerous enzymes that are involved in mitochondrial energy metabolism (Wikipedia). Cardiolipin biosynthesis occurs mainly in the mitochondria, but there also exists an alternative synthesis route for CDP-diacylglycerol that takes place in the endoplasmic reticulum. This second route may supplement this pathway. All membrane-localized enzymes are coloured dark green in the image. First, dihydroxyacetone phosphate (or glycerone phosphate) from glycolysis is used by the cytosolic enzyme glycerol-3-phosphate dehydrogenase [NAD(+)] to synthesize sn-glycerol 3-phosphate. Second, the mitochondrial outer membrane enzyme glycerol-3-phosphate acyltransferase esterifies an acyl-group to the sn-1 position of sn-glycerol 3-phosphate to form 1-acyl-sn-glycerol 3-phosphate (lysophosphatidic acid or LPA). Third, the enzyme 1-acyl-sn-glycerol-3-phosphate acyltransferase converts LPA into phosphatidic acid (PA or 1,2-diacyl-sn-glycerol 3-phosphate) by esterifying an acyl-group to the sn-2 position of the glycerol backbone. PA is then transferred to the inner mitochondrial membrane to continue cardiolipin synthesis. Fourth, magnesium-dependent phosphatidate cytidylyltransferase catalyzes the conversion of PA into CDP-diacylglycerol. Fifth, CDP-diacylglycerol--glycerol-3-phosphate 3-phosphatidyltransferase synthesizes phosphatidylglycerophosphate (PGP). Sixth, phosphatidylglycerophosphatase and protein-tyrosine phosphatase dephosphorylates PGP to form phosphatidylglycerol (PG). Last, cardiolipin synthase catalyzes the synthesis of cardiolipin by transferring a phosphatidyl group from a second CDP-diacylglycerol to PG. It requires a divalent metal cation cofactor.

## Reactions among these elements
1. Dihydroxyacetone phosphate + NADH => Glycerol 3-phosphate + NAD; catalyst: Glycerol-3-phosphate dehydrogenase [NAD(+)], cytoplasmic (GPD1)
2. Decanoyl-CoA + Glycerol 3-phosphate => Coenzyme A + LysoPA(10:0/0:0); catalyst: Glycerol-3-phosphate acyltransferase (GPAM), glycerol-3-phosphate acyltransferase
3. LysoPA(10:0/0:0) + Heptadecanoyl-CoA => Coenzyme A + PA(10:0/17:0); catalyst: 1-Acyl-sn-glycerol-3-phosphate acyltransferase epsilon

## Proteins
Glycerol-3-phosphate dehydrogenase [NAD(+)], cytoplasmic (GPD1, P21695); 1-Acyl-sn-glycerol-3-phosphate acyltransferase epsilon (AGPAT5, Q9NUQ2); Phosphatidate cytidylyltransferase 2 (CDS2, O95674); CDP-diacylglycerol--glycerol-3-phosphate 3-phosphatidyltransferase, mitochondrial (PGS1, Q32NB8); Phosphatidylglycerophosphatase and protein-tyrosine phosphatase 1 (PTPMT1, Q8WUK0); Glycerol-3-phosphate acyltransferase

## Genes in the diagram
GPAM

## Metabolites
Coenzyme A; Cytidine monophosphate; Cytidine triphosphate; Decanoyl-CoA; Dihydroxyacetone phosphate; Glycerol 3-phosphate; Heptadecanoyl-CoA; Hydrogen Ion; LysoPA(10:0/0:0); NAD; NADH; PA(10:0/17:0); PG(16:0/16:0); Phosphate; Pyrophosphate; Water

## References
PMID 16678169, PMID 21173190, PMID 22409430, PMID 18238778, PMID 24549054, PMID 7772607, PMID 14702039, PMID 17974005